Cardiolipin Biosynthesis CL(18:2(9Z,12Z)/20:5(5Z,8Z,11Z,14Z,17Z)/20:5(5Z,8Z,11Z,14Z,17Z)/16:1(9Z)) (SMP0218441)

Organism: Homo sapiens
Category: Metabolic

Description:
Cardiolipin (CL) is an important component of the inner mitochondrial membrane where it constitutes about 20% of the total lipid composition. It is essential for the optimal function of numerous enzymes that are involved in mitochondrial energy metabolism (Wikipedia). Cardiolipin biosynthesis occurs mainly in the mitochondria, but there also exists an alternative synthesis route for CDP-diacylglycerol that takes place in the endoplasmic reticulum. This second route may supplement this pathway. All membrane-localized enzymes are coloured dark green in the image. First, dihydroxyacetone phosphate (or glycerone phosphate) from glycolysis is used by the cytosolic enzyme glycerol-3-phosphate dehydrogenase [NAD(+)] to synthesize sn-glycerol 3-phosphate. Second, the mitochondrial outer membrane enzyme glycerol-3-phosphate acyltransferase esterifies an acyl-group to the sn-1 position of sn-glycerol 3-phosphate to form 1-acyl-sn-glycerol 3-phosphate (lysophosphatidic acid or LPA). Third, the enzyme 1-acyl-sn-glycerol-3-phosphate acyltransferase converts LPA into phosphatidic acid (PA or 1,2-diacyl-sn-glycerol 3-phosphate) by esterifying an acyl-group to the sn-2 position of the glycerol backbone. PA is then transferred to the inner mitochondrial membrane to continue cardiolipin synthesis. Fourth, magnesium-dependent phosphatidate cytidylyltransferase catalyzes the conversion of PA into CDP-diacylglycerol. Fifth, CDP-diacylglycerol--glycerol-3-phosphate 3-phosphatidyltransferase synthesizes phosphatidylglycerophosphate (PGP). Sixth, phosphatidylglycerophosphatase and protein-tyrosine phosphatase dephosphorylates PGP to form phosphatidylglycerol (PG). Last, cardiolipin synthase catalyzes the synthesis of cardiolipin by transferring a phosphatidyl group from a second CDP-diacylglycerol to PG. It requires a divalent metal cation cofactor.

References:
PMID 16678169, PMID 21173190, PMID 22409430, PMID 18238778, PMID 16460752, PMID 24549054, PMID 7772607, PMID 14702039, PMID 17974005